AGORA2 Enterococcus faecium E0680: Fatty acid synthesis
Organism: Enterococcus faecium E0680
101 reactions and 6 genes.

reaction | equation | compartment | EC | gene rule | PMID
3OAS2M3: 2-methylpropionyl-ACPmalonyl-[acyl-carrier-protein] C-acyltransferase (decarboxylating) | 2-methylpropionyl-ACP,isobutyryl-ACP + H+ + Malonyl-[acyl-carrier protein] -> 4-methyl-3-oxo-pentanoyl-ACP + acyl carrier protein + CO2 | cytosol | 2.3.1.41 | OGK_RS15120 and OGK_RS15140 | -
3OAR4M5: 4-methyl-3-oxo-pentanoyl-ACPNADP+ oxidoreductase | 4-methyl-3-oxo-pentanoyl-ACP + H+ + NADPH <-> 4-methyl-3-hydroxy-pentanoyl-ACP + NADP+ | cytosol | 1.1.1.100 | OGK_RS12720 or OGK_RS15125 | -
3OAS3M4: 3-methylbutanoyl-ACPmalonyl-[acyl-carrier-protein] C-acyltransferase (decarboxylating) | 3-methylbutanoyl-ACP,isovaleryl-ACP + H+ + Malonyl-[acyl-carrier protein] -> 5-methyl-3-oxo-hexanoyl-ACP + acyl carrier protein + CO2 | cytosol | 2.3.1.41 | OGK_RS15120 and OGK_RS15140 | -
3OAR5M6: 5-methyl-3-oxo-hexanoyl-ACPNADP+ oxidoreductase | 5-methyl-3-oxo-hexanoyl-ACP + H+ + NADPH <-> 5-methyl-3-hydroxy-hexanoyl-ACP + NADP+ | cytosol | 1.1.1.100 | OGK_RS12720 or OGK_RS15125 | -
3HAD5M6: 5-methyl-3-hydroxy-hexanoyl-ACP hydro-lyase | 5-methyl-3-hydroxy-hexanoyl-ACP -> 5-methyl-trans-hex-2-enoyl-ACP + H2O | cytosol | 4.2.1.59 | - | -
EAR5M6x: 5-methyl-trans-hex-2-enoyl-ACPNAD+ oxidoreductase (A-specific) | 5-methyl-trans-hex-2-enoyl-ACP + H+ + NADH -> 5-methyl-hexanoyl-ACP + NAD+ | cytosol | 1.3.1.9 | OGK_RS10375 | -
3OAS5M6: 5-methyl-hexanoyl-ACPmalonyl-[acyl-carrier-protein] C-acyltransferase (decarboxylating) | 5-methyl-hexanoyl-ACP + H+ + Malonyl-[acyl-carrier protein] -> 7-methyl-3-oxo-octanoyl-ACP + acyl carrier protein + CO2 | cytosol | 2.3.1.41 | OGK_RS15140 and OGK_RS15120 | -
3OAR7M8: 7-methyl-3-oxo-octanoyl-ACPNADP+ oxidoreductase | 7-methyl-3-oxo-octanoyl-ACP + H+ + NADPH <-> 7-methyl-3-hydroxy-octanoyl-ACP + NADP+ | cytosol | 1.1.1.100 | OGK_RS12720 or OGK_RS15125 | -
3HAD7M8: 7-methyl-3-hydroxy-octanoyl-ACP hydro-lyase | 7-methyl-3-hydroxy-octanoyl-ACP -> 7-methyl-trans-oct-2-enoyl-ACP + H2O | cytosol | 4.2.1.59 | - | -
EAR7M8x: 7-methyl-trans-oct-2-enoyl-ACPNAD+ oxidoreductase (A-specific) | 7-methyl-trans-oct-2-enoyl-ACP + H+ + NADH -> 7-methyl-octanoyl-ACP + NAD+ | cytosol | 1.3.1.9 | OGK_RS10375 | -
3OAS7M8: 7-methyl-octanoyl-ACPmalonyl-[acyl-carrier-protein] C-acyltransferase (decarboxylating) | 7-methyl-octanoyl-ACP + H+ + Malonyl-[acyl-carrier protein] -> 9-methyl-3-oxo-decanoyl-ACP + acyl carrier protein + CO2 | cytosol | 2.3.1.41 | OGK_RS15140 and OGK_RS15120 | -
3OAR9M10: 9-methyl-3-oxo-decanoyl-ACPNADP+ oxidoreductase | 9-methyl-3-oxo-decanoyl-ACP + H+ + NADPH <-> 9-methyl-3-hydroxy-decanoyl-ACP + NADP+ | cytosol | 1.1.1.100 | OGK_RS12720 or OGK_RS15125 | -
3HAD9M10: 9-methyl-3-hydroxy-decanoyl-ACP hydro-lyase | 9-methyl-3-hydroxy-decanoyl-ACP -> 9-methyl-trans-dec-2-enoyl-ACP + H2O | cytosol | 4.2.1.59 | - | -
EAR9M10x: 9-methyl-trans-dec-2-enoyl-ACPNAD+ oxidoreductase (A-specific) | 9-methyl-trans-dec-2-enoyl-ACP + H+ + NADH -> 9-methyl-decanoyl-ACP + NAD+ | cytosol | 1.3.1.9 | OGK_RS10375 | -
3OAS9M10: 9-methyl-decanoyl-ACPmalonyl-[acyl-carrier-protein] C-acyltransferase (decarboxylating) | 9-methyl-decanoyl-ACP + H+ + Malonyl-[acyl-carrier protein] -> 11-methyl-3-oxo-dodecanoyl-ACP + acyl carrier protein + CO2 | cytosol | 2.3.1.41 | OGK_RS15140 and OGK_RS15120 | -
3OAR11M12: 11-methyl-3-oxo-dodecanoyl-ACPNADP+ oxidoreductase | 11-methyl-3-oxo-dodecanoyl-ACP + H+ + NADPH <-> 11-methyl-3-hydroxy-dodecanoyl-ACP + NADP+ | cytosol | 1.1.1.100 | OGK_RS12720 or OGK_RS15125 | -
3HAD11M12: 11-methyl-3-hydroxy-dodecanoyl-ACP hydro-lyase | 11-methyl-3-hydroxy-dodecanoyl-ACP -> 11-methyl-trans-dodec-2-enoyl-ACP + H2O | cytosol | 4.2.1.59 | - | -
EAR11M12x: 11-methyl-trans-dodec-2-enoyl-ACPNAD+ oxidoreductase (A-specific) | 11-methyl-trans-dodec-2-enoyl-ACP + H+ + NADH -> 11-methyl-dodecanoyl-ACP + NAD+ | cytosol | 1.3.1.9 | OGK_RS10375 | -
3OAS11M12: 11-methyl-dodecanoyl-ACPmalonyl-[acyl-carrier-protein] C-acyltransferase (decarboxylating) | 11-methyl-dodecanoyl-ACP + H+ + Malonyl-[acyl-carrier protein] -> 13-methyl-3-oxo-tetra-decanoyl-ACP + acyl carrier protein + CO2 | cytosol | 2.3.1.41 | OGK_RS15120 and OGK_RS15140 | -
3OAR13M14: 13-methyl-3-oxo-tetra-decanoyl-ACPNADP+ oxidoreductase | 13-methyl-3-oxo-tetra-decanoyl-ACP + H+ + NADPH <-> 13-methyl-3-hydroxy-tetra-decanoyl-ACP + NADP+ | cytosol | 1.1.1.100 | OGK_RS15125 or OGK_RS12720 | -
3HAD13M14: 13-methyl-3-hydroxy-tetra-decanoyl-ACP hydro-lyase | 13-methyl-3-hydroxy-tetra-decanoyl-ACP -> 13-methyl-trans-tetra-dec-2-enoyl-ACP + H2O | cytosol | 4.2.1.59 | - | -
EAR13M14x: 13-methyl-trans-tetra-dec-2-enoyl-ACPNAD+ oxidoreductase (A-specific) | 13-methyl-trans-tetra-dec-2-enoyl-ACP + H+ + NADH -> 13-methyl-tetra-decanoyl-ACP + NAD+ | cytosol | 1.3.1.9 | OGK_RS10375 | -
3OAS13M14: 13-methyl-tetra-decanoyl-ACPmalonyl-[acyl-carrier-protein] C-acyltransferase (decarboxylating) | 13-methyl-tetra-decanoyl-ACP + H+ + Malonyl-[acyl-carrier protein] -> 15-methyl-3-oxo-hexa-decanoyl-ACP + acyl carrier protein + CO2 | cytosol | 2.3.1.41 | OGK_RS15140 and OGK_RS15120 | -
3OAR15M16: 15-methyl-3-oxo-hexa-decanoyl-ACPNADP+ oxidoreductase | 15-methyl-3-oxo-hexa-decanoyl-ACP + H+ + NADPH <-> 15-methyl-3-hydroxy-hexa-decanoyl-ACP + NADP+ | cytosol | 1.1.1.100 | OGK_RS15125 or OGK_RS12720 | -
3HAD15M16: 15-methyl-3-hydroxy-hexa-decanoyl-ACP hydro-lyase | 15-methyl-3-hydroxy-hexa-decanoyl-ACP -> 15-methyl-trans-hexa-dec-2-enoyl-ACP + H2O | cytosol | 4.2.1.59 | - | -
EAR15M16x: 15-methyl-trans-hexa-dec-2-enoyl-ACPNAD+ oxidoreductase (A-specific) | 15-methyl-trans-hexa-dec-2-enoyl-ACP + H+ + NADH -> 15-methyl-hexa-decanoyl-ACP + NAD+ | cytosol | 1.3.1.9 | OGK_RS10375 | -
3OAS4M3O6: 4-methyl-3-oxo-hexanoyl-ACPmalonyl-[acyl-carrier-protein] C-acyltransferase (decarboxylating) | 2-methylbutanoyl-ACP,2-methylbutyryl-ACP + H+ + Malonyl-[acyl-carrier protein] -> 4-methyl-3-oxo-hexanoyl-ACP + acyl carrier protein + CO2 | cytosol | 2.3.1.41 | OGK_RS15140 and OGK_RS15120 | -
3OAR4M6: 4-methyl-3-oxo-hexanoyl-ACPNADP+ oxidoreductase | 4-methyl-3-oxo-hexanoyl-ACP + H+ + NADPH <-> 4-methyl-3-hydroxy-hexanoyl-ACP + NADP+ | cytosol | 1.1.1.100 | OGK_RS15125 or OGK_RS12720 | -
3HAD4M6: 4-methyl-3-hydroxy-hexanoyl-ACP hydro-lyase | 4-methyl-3-hydroxy-hexanoyl-ACP -> 4-methyl-trans-hex-2-enoyl-ACP + H2O | cytosol | 4.2.1.59 | - | -
EAR4M6x: 4-methyl-trans-hex-2-enoyl-ACPNAD+ oxidoreductase (A-specific) | 4-methyl-trans-hex-2-enoyl-ACP + H+ + NADH -> 4-methyl-hexanoyl-ACP + NAD+ | cytosol | 1.3.1.9 | OGK_RS10375 | -
3OAS4M6: 4-methyl-hexanoyl-ACPmalonyl-[acyl-carrier-protein] C-acyltransferase (decarboxylating) | 4-methyl-hexanoyl-ACP + H+ + Malonyl-[acyl-carrier protein] -> 6-methyl-3-oxo-octanoyl-ACP + acyl carrier protein + CO2 | cytosol | 2.3.1.41 | OGK_RS15140 and OGK_RS15120 | -
3OAR6M8: 6-methyl-3-oxo-octanoyl-ACPNADP+ oxidoreductase | 6-methyl-3-oxo-octanoyl-ACP + H+ + NADPH <-> 6-methyl-3-hydroxy-octanoyl-ACP + NADP+ | cytosol | 1.1.1.100 | OGK_RS12720 or OGK_RS15125 | -
3HAD6M8: 6-methyl-3-hydroxy-octanoyl-ACP hydro-lyase | 6-methyl-3-hydroxy-octanoyl-ACP -> 6-methyl-trans-oct-2-enoyl-ACP + H2O | cytosol | 4.2.1.59 | - | -
EAR6M8x: 6-methyl-trans-oct-2-enoyl-ACPNAD+ oxidoreductase (A-specific) | 6-methyl-trans-oct-2-enoyl-ACP + H+ + NADH -> 6-methyl-octanoyl-ACP + NAD+ | cytosol | 1.3.1.9 | OGK_RS10375 | -
3OAS6M8: 6-methyl-octanoyl-ACPmalonyl-[acyl-carrier-protein] C-acyltransferase (decarboxylating) | 6-methyl-octanoyl-ACP + H+ + Malonyl-[acyl-carrier protein] -> 8-methyl-3-oxo-decanoyl-ACP + acyl carrier protein + CO2 | cytosol | 2.3.1.41 | OGK_RS15120 and OGK_RS15140 | -
3OAR8M10: 8-methyl-3-oxo-decanoyl-ACPNADP+ oxidoreductase | 8-methyl-3-oxo-decanoyl-ACP + H+ + NADPH <-> 8-methyl-3-hydroxy-decanoyl-ACP + NADP+ | cytosol | 1.1.1.100 | OGK_RS12720 or OGK_RS15125 | -
3HAD8M10: 8-methyl-3-hydroxy-decanoyl-ACP hydro-lyase | 8-methyl-3-hydroxy-decanoyl-ACP -> 8-methyl-trans-dec-2-enoyl-ACP + H2O | cytosol | 4.2.1.59 | - | -
EAR8M10x: 8-methyl-trans-dec-2-enoyl-ACPNAD+ oxidoreductase (A-specific) | 8-methyl-trans-dec-2-enoyl-ACP + H+ + NADH -> 8-methyl-decanoyl-ACP + NAD+ | cytosol | 1.3.1.9 | OGK_RS10375 | -
3OAS8M10: 8-methyl-decanoyl-ACPmalonyl-[acyl-carrier-protein] C-acyltransferase (decarboxylating) | 8-methyl-decanoyl-ACP + H+ + Malonyl-[acyl-carrier protein] -> 10-methyl-3-oxo-dodecanoyl-ACP + acyl carrier protein + CO2 | cytosol | 2.3.1.41 | OGK_RS15120 and OGK_RS15140 | -
3OAR10M12: 10-methyl-3-oxo-dodecanoyl-ACPNADP+ oxidoreductase | 10-methyl-3-oxo-dodecanoyl-ACP + H+ + NADPH <-> 10-methyl-3-hydroxy-dodecanoyl-ACP + NADP+ | cytosol | 1.1.1.100 | OGK_RS15125 or OGK_RS12720 | -
3HAD10M12: 10-methyl-3-hydroxy-dodecanoyl-ACP hydro-lyase | 10-methyl-3-hydroxy-dodecanoyl-ACP -> 10-methyl-trans-dodec-2-enoyl-ACP + H2O | cytosol | 4.2.1.59 | - | -
EAR10M12x: 10-methyl-trans-dodec-2-enoyl-ACPNAD+ oxidoreductase (A-specific) | 10-methyl-trans-dodec-2-enoyl-ACP + H+ + NADH -> 10-methyl-dodecanoyl-ACP + NAD+ | cytosol | 1.3.1.9 | OGK_RS10375 | -
3OAS10M12: 10-methyl-dodecanoyl-ACPmalonyl-[acyl-carrier-protein] C-acyltransferase (decarboxylating) | 10-methyl-dodecanoyl-ACP + H+ + Malonyl-[acyl-carrier protein] -> 12-methyl-3-oxo-tetra-decanoyl-ACP + acyl carrier protein + CO2 | cytosol | 2.3.1.41 | OGK_RS15140 and OGK_RS15120 | -
3OAR12M14: 12-methyl-3-oxo-tetra-decanoyl-ACPNADP+ oxidoreductase | 12-methyl-3-oxo-tetra-decanoyl-ACP + H+ + NADPH <-> 12-methyl-3-hydroxy-tetra-decanoyl-ACP + NADP+ | cytosol | 1.1.1.100 | OGK_RS12720 or OGK_RS15125 | -
3HAD12M14: 12-methyl-3-hydroxy-tetra-decanoyl-ACP hydro-lyase | 12-methyl-3-hydroxy-tetra-decanoyl-ACP -> 12-methyl-trans-tetra-dec-2-enoyl-ACP + H2O | cytosol | 4.2.1.59 | - | -
EAR12M14x: 12-methyl-trans-tetra-dec-2-enoyl-ACPNAD+ oxidoreductase (A-specific) | 12-methyl-trans-tetra-dec-2-enoyl-ACP + H+ + NADH -> 12-methyl-tetra-decanoyl-ACP + NAD+ | cytosol | 1.3.1.9 | OGK_RS10375 | -
3OAS12M14: 12-methyl-tetra-decanoyl-ACPmalonyl-[acyl-carrier-protein] C-acyltransferase (decarboxylating) | 12-methyl-tetra-decanoyl-ACP + H+ + Malonyl-[acyl-carrier protein] -> 14-methyl-3-oxo-hexa-decanoyl-ACP + acyl carrier protein + CO2 | cytosol | 2.3.1.41 | OGK_RS15120 and OGK_RS15140 | -
3OAR14M16: 14-methyl-3-oxo-hexa-decanoyl-ACPNADP+ oxidoreductase | 14-methyl-3-oxo-hexa-decanoyl-ACP + H+ + NADPH <-> 14-methyl-3-hydroxy-hexa-decanoyl-ACP + NADP+ | cytosol | 1.1.1.100 | OGK_RS12720 or OGK_RS15125 | -
3HAD14M16: 14-methyl-3-hydroxy-hexa-decanoyl-ACP hydro-lyase | 14-methyl-3-hydroxy-hexa-decanoyl-ACP -> 14-methyl-trans-hexa-dec-2-enoyl-ACP + H2O | cytosol | 4.2.1.59 | - | -
EAR14M16x: 14-methyl-trans-hexa-dec-2-enoyl-ACPNAD+ oxidoreductase (A-specific) | 14-methyl-trans-hexa-dec-2-enoyl-ACP + H+ + NADH -> 14-methyl-hexa-decanoyl-ACP + NAD+ | cytosol | 1.3.1.9 | OGK_RS10375 | -
EAR100x: enoyl-[acyl-carrier-protein] reductase (NADH) (n-C10:0) | H+ + NADH + trans-Dec-2-enoyl-[acyl-carrier protein] -> Decanoyl-ACP (n-C10:0ACP) + NAD+ | cytosol | 1.3.1.9 | OGK_RS10375 | -
3OAS120: 3-oxoacyl-[acyl-carrier-protein] synthase (n-C12:0) | Decanoyl-ACP (n-C10:0ACP) + H+ + Malonyl-[acyl-carrier protein] -> 3-Oxododecanoyl-[acyl-carrier protein] + acyl carrier protein + CO2 | cytosol | 2.3.1.41 | OGK_RS15120 and OGK_RS15140 | -
3OAR120: 3-oxoacyl-[acyl-carrier-protein] reductase (n-C12:0) | 3-Oxododecanoyl-[acyl-carrier protein] + H+ + NADPH <-> (R)-3-Hydroxydodecanoyl-[acyl-carrier protein] + NADP+ | cytosol | 1.1.1.100 | OGK_RS12720 or OGK_RS15125 | -
EAR10M11x: 10-methyl-trans-undec-2-enoyl-ACPNAD+ oxidoreductase (A-specific) | 10-methyl-trans-undec-2-enoyl-ACP + H+ + NADH -> 10-methyl-undecanoyl-ACP + NAD+ | cytosol | 1.3.1.9 | OGK_RS10375 | -
3OAS10M11: 10-methyl-undecanoyl-ACPmalonyl-[acyl-carrier-protein] C-acyltransferase (decarboxylating) | 10-methyl-undecanoyl-ACP + H+ + Malonyl-[acyl-carrier protein] -> 12-methyl-3-oxo-tridecanoyl-ACP + acyl carrier protein + CO2 | cytosol | 2.3.1.41 | OGK_RS15140 and OGK_RS15120 | -
3OAR12M13: 12-methyl-3-oxo-tridecanoyl-ACPNADP+ oxidoreductase | 12-methyl-3-oxo-tridecanoyl-ACP + H+ + NADPH <-> 12-methyl-3-hydroxy-tridecanoyl-ACP + NADP+ | cytosol | 1.1.1.100 | OGK_RS12720 or OGK_RS15125 | -
EAR120x: enoyl-[acyl-carrier-protein] reductase (NADH) (n-C12:0) | H+ + NADH + trans-Dodec-2-enoyl-[acyl-carrier protein] -> Dodecanoyl-ACP (n-C12:0ACP) + NAD+ | cytosol | 1.3.1.9 | OGK_RS10375 | -
3OAS140: 3-oxoacyl-[acyl-carrier-protein] synthase (n-C14:0) | Dodecanoyl-ACP (n-C12:0ACP) + H+ + Malonyl-[acyl-carrier protein] -> 3-Oxotetradecanoyl-[acyl-carrier protein] + acyl carrier protein + CO2 | cytosol | 2.3.1.41 | OGK_RS15140 and OGK_RS15120 | -
3OAR140: 3-oxoacyl-[acyl-carrier-protein] reductase (n-C14:0) | 3-Oxotetradecanoyl-[acyl-carrier protein] + H+ + NADPH <-> (R)-3-Hydroxytetradecanoyl-[acyl-carrier protein] + NADP+ | cytosol | 1.1.1.100 | OGK_RS15125 or OGK_RS12720 | -
EAR12M13x: 12-methyl-trans-tridec-2-enoyl-ACPNAD+ oxidoreductase (A-specific) | 12-methyl-trans-tridec-2-enoyl-ACP + H+ + NADH -> 12-methyl-tridecanoyl-ACP + NAD+ | cytosol | 1.3.1.9 | OGK_RS10375 | -
3OAS12M13: 12-methyl-tridecanoyl-ACPmalonyl-[acyl-carrier-protein] C-acyltransferase (decarboxylating) | 12-methyl-tridecanoyl-ACP + H+ + Malonyl-[acyl-carrier protein] -> 14-methyl-3-oxo-pentadecanoyl-ACP + acyl carrier protein + CO2 | cytosol | 2.3.1.41 | OGK_RS15140 and OGK_RS15120 | -
3OAR14M15: 14-methyl-3-oxo-pentadecanoyl-ACPNADP+ oxidoreductase | 14-methyl-3-oxo-pentadecanoyl-ACP + H+ + NADPH <-> 14-methyl-3-hydroxy-pentadecanoyl-ACP + NADP+ | cytosol | 1.1.1.100 | OGK_RS15125 or OGK_RS12720 | -
EAR140x: enoyl-[acyl-carrier-protein] reductase (NADH) (n-C14:0) | H+ + NADH + trans-Tetradec-2-enoyl-[acyl-carrier protein] -> Myristoyl-ACP (n-C14:0ACP) + NAD+ | cytosol | 1.3.1.9 | OGK_RS10375 | -
3OAS160: 3-oxoacyl-[acyl-carrier-protein] synthase (n-C16:0) | H+ + Malonyl-[acyl-carrier protein] + Myristoyl-ACP (n-C14:0ACP) -> 3-Oxohexadecanoyl-[acyl-carrier protein] + acyl carrier protein + CO2 | cytosol | 2.3.1.41 | OGK_RS15120 and OGK_RS15140 | -
3OAR160: 3-oxoacyl-[acyl-carrier-protein] reductase (n-C16:0) | 3-Oxohexadecanoyl-[acyl-carrier protein] + H+ + NADPH <-> R-3-hydroxypalmitoyl-[acyl-carrier protein] + NADP+ | cytosol | 1.1.1.100 | OGK_RS15125 or OGK_RS12720 | -
EAR14M15x: 14-methyl-trans-pentadec-2-enoyl-ACPNAD+ oxidoreductase (A-specific) | 14-methyl-trans-pentadec-2-enoyl-ACP + H+ + NADH -> 14-methyl-pentadecanoyl-ACP + NAD+ | cytosol | 1.3.1.9 | OGK_RS10375 | -
EAR160x: enoyl-[acyl-carrier-protein] reductase (NADH) (n-C16:0) | H+ + NADH + trans-Hexadec-2-enoyl-[acyl-carrier protein] -> NAD+ + Palmitoyl-ACP (n-C16:0ACP) | cytosol | 1.3.1.9 | OGK_RS10375 | -
3OAS180: 3-oxoacyl-[acyl-carrier-protein] synthase (n-C18:0) | H+ + Malonyl-[acyl-carrier protein] + Palmitoyl-ACP (n-C16:0ACP) -> 3-Oxooctadecanoyl-[acyl-carrier protein] + acyl carrier protein + CO2 | cytosol | 2.3.1.41 | OGK_RS15140 and OGK_RS15120 | -
3OAR180: 3-oxoacyl-[acyl-carrier-protein] reductase (n-C18:0) | 3-Oxooctadecanoyl-[acyl-carrier protein] + H+ + NADPH <-> (R)-3-Hydroxyoctadecanoyl-[acyl-carrier protein] + NADP+ | cytosol | 1.1.1.100 | OGK_RS12720 or OGK_RS15125 | -
EAR180x: enoyl-[acyl-carrier-protein] reductase (NADH) (n-C18:0) | H+ + NADH + trans-octadec-2-enoyl-[acyl-carrier protein] -> NAD+ + Octadecanoyl-ACP (n-C18:0ACP) | cytosol | 1.3.1.9 | OGK_RS10375 | -
EAR40x: enoyl-[acyl-carrier-protein] reductase (NADH) (n-C4:0) | But-2-enoyl-[acyl-carrier protein] + H+ + NADH -> Butyryl-ACP (n-C4:0ACP) + NAD+ | cytosol | 1.3.1.9 | OGK_RS10375 | -
3OAS60: 3-oxoacyl-[acyl-carrier-protein] synthase (n-C6:0) | Butyryl-ACP (n-C4:0ACP) + H+ + Malonyl-[acyl-carrier protein] -> 3-Oxohexanoyl-[acyl-carrier protein] + acyl carrier protein + CO2 | cytosol | 2.3.1.41 | OGK_RS15140 and OGK_RS15120 | -
3OAR60: 3-oxoacyl-[acyl-carrier-protein] reductase (n-C6:0) | 3-Oxohexanoyl-[acyl-carrier protein] + H+ + NADPH <-> (R)-3-Hydroxyhexanoyl-[acyl-carrier protein] + NADP+ | cytosol | 1.1.1.100 | OGK_RS12720 or OGK_RS15125 | -
EAR4M5x: 4-methyl-trans-pent-2-enoyl-ACPNAD+ oxidoreductase (A-specific) | 4-methyl-trans-pent-2-enoyl-ACP + H+ + NADH -> 4-methyl-pentanoyl-ACP + NAD+ | cytosol | 1.3.1.9 | OGK_RS10375 | -
3OAS4M5: 4-methyl-pentanoyl-ACPmalonyl-[acyl-carrier-protein] C-acyltransferase (decarboxylating) | 4-methyl-pentanoyl-ACP + H+ + Malonyl-[acyl-carrier protein] -> 6-methyl-3-oxo-heptanoyl-ACP + acyl carrier protein + CO2 | cytosol | 2.3.1.41 | OGK_RS15140 and OGK_RS15120 | -
3OAR6M7: 6-methyl-3-oxo-heptanoyl-ACPNADP+ oxidoreductase | 6-methyl-3-oxo-heptanoyl-ACP + H+ + NADPH <-> 6-methyl-3-hydroxy-heptanoyl-ACP + NADP+ | cytosol | 1.1.1.100 | OGK_RS12720 or OGK_RS15125 | -
EAR60x: enoyl-[acyl-carrier-protein] reductase (NADH) (n-C6:0) | H+ + NADH + trans-Hex-2-enoyl-[acyl-carrier protein] -> Hexanoyl-ACP (n-C6:0ACP) + NAD+ | cytosol | 1.3.1.9 | OGK_RS10375 | -
3OAS80: 3-oxoacyl-[acyl-carrier-protein] synthase (n-C8:0) | H+ + Hexanoyl-ACP (n-C6:0ACP) + Malonyl-[acyl-carrier protein] -> 3-Oxooctanoyl-[acyl-carrier protein] + acyl carrier protein + CO2 | cytosol | 2.3.1.41 | OGK_RS15140 and OGK_RS15120 | -
3OAR80: 3-oxoacyl-[acyl-carrier-protein] reductase (n-C8:0) | 3-Oxooctanoyl-[acyl-carrier protein] + H+ + NADPH <-> (R)-3-Hydroxyoctanoyl-[acyl-carrier protein] + NADP+ | cytosol | 1.1.1.100 | OGK_RS15125 or OGK_RS12720 | -
EAR6M7x: 6-methyl-trans-hept-2-enoyl-ACPNAD+ oxidoreductase (A-specific) | 6-methyl-trans-hept-2-enoyl-ACP + H+ + NADH -> 6-methyl-heptanoyl-ACP + NAD+ | cytosol | 1.3.1.9 | OGK_RS10375 | -
3OAS6M7: 6-methyl-heptanoyl-ACPmalonyl-[acyl-carrier-protein] C-acyltransferase (decarboxylating) | 6-methyl-heptanoyl-ACP + H+ + Malonyl-[acyl-carrier protein] -> 8-methyl-3-oxo-nonanoyl-ACP + acyl carrier protein + CO2 | cytosol | 2.3.1.41 | OGK_RS15120 and OGK_RS15140 | -
3OAR8M9: 8-methyl-3-oxo-nonanoyl-ACPNADP+ oxidoreductase | 8-methyl-3-oxo-nonanoyl-ACP + H+ + NADPH <-> 8-methyl-3-hydroxy-nonanoyl-ACP + NADP+ | cytosol | 1.1.1.100 | OGK_RS12720 or OGK_RS15125 | -
EAR80x: enoyl-[acyl-carrier-protein] reductase (NADH) (n-C8:0) | H+ + NADH + trans-Oct-2-enoyl-[acyl-carrier protein] -> NAD+ + Octanoyl-ACP (n-C8:0ACP) | cytosol | 1.3.1.9 | OGK_RS10375 | -
3OAS100: 3-oxoacyl-[acyl-carrier-protein] synthase (n-C10:0) | H+ + Malonyl-[acyl-carrier protein] + Octanoyl-ACP (n-C8:0ACP) -> 3-Oxodecanoyl-[acyl-carrier protein] + acyl carrier protein + CO2 | cytosol | 2.3.1.41 | OGK_RS15140 and OGK_RS15120 | -
3OAR100: 3-oxoacyl-[acyl-carrier-protein] reductase (n-C10:0) | 3-Oxodecanoyl-[acyl-carrier protein] + H+ + NADPH <-> (R)-3-Hydroxydecanoyl-[acyl-carrier protein] + NADP+ | cytosol | 1.1.1.100 | OGK_RS15125 or OGK_RS12720 | -
EAR8M9x: 8-methyl-trans-non-2-enoyl-ACPNAD+ oxidoreductase (A-specific) | 8-methyl-trans-non-2-enoyl-ACP + H+ + NADH -> 8-methyl-nonanoyl-ACP + NAD+ | cytosol | 1.3.1.9 | OGK_RS10375 | -
3OAS8M9: 8-methyl-nonanoyl-ACPmalonyl-[acyl-carrier-protein] C-acyltransferase (decarboxylating) | 8-methyl-nonanoyl-ACP + H+ + Malonyl-[acyl-carrier protein] -> 10-methyl-3-oxo-undecanoyl-ACP + acyl carrier protein + CO2 | cytosol | 2.3.1.41 | OGK_RS15120 and OGK_RS15140 | -
3OAR10M11: 10-methyl-3-oxo-undecanoyl-ACPNADP+ oxidoreductase | 10-methyl-3-oxo-undecanoyl-ACP + H+ + NADPH <-> 10-methyl-3-hydroxy-undecanoyl-ACP + NADP+ | cytosol | 1.1.1.100 | OGK_RS15125 or OGK_RS12720 | -
FACOAL140i: Fatty-Acid- Coenzyme A Ligase (Tetradecanoate) | ATP + CoA + tetradecanoate (n-C14:0) -> AMP + Diphosphate + Tetradecanoyl-CoA (n-C14:0CoA) | cytosol | 6.2.1.3 | OGK_RS09870 | -
FACOAL160i: C160 Fatty Acid Activation | ATP + CoA + Hexadecanoate (n-C16:0) -> AMP + Palmitoyl-CoA (n-C16:0CoA) + Diphosphate | cytosol | 6.2.1.3 | OGK_RS09870 | -
FACOAL161: Fatty-Acid- Coenzyme A Ligase (Hexadecenoate) | ATP + CoA + Hexadecenoate (n-C16:1) <-> AMP + Hexadecenoyl-CoA (n-C16:1CoA) + Diphosphate | cytosol | - | OGK_RS09870 | -
FACOAL180i: C180 Fatty Acid Activation | ATP + CoA + octadecanoate (n-C18:0) -> AMP + Diphosphate + Stearoyl-CoA (n-C18:0CoA) | cytosol | 6.2.1.3 | OGK_RS09870 | -
FACOAL181i: C181 Fatty Acid Activation | ATP + CoA + octadecenoate (n-C18:1) -> AMP + Octadecenoyl-CoA (n-C18:1CoA) + Diphosphate | cytosol | 6.2.1.3 | OGK_RS09870 | -
FACOALAI15: fatty-acid--CoA ligase (ANTEISO15) | ATP + CoA + Fatty acid (Anteiso-C15:0) <-> fa4coa,Anteiso-C15:0 CoA Anteisopentadecanoyl-CoA + AMP + Diphosphate | cytosol | 6.2.1.3 | OGK_RS09870 | -
FACOALAI17: fatty-acid--CoA ligase (ANTEISO17) | ATP + CoA + Fatty acid (Anteiso-C17:0) <-> fa12coa,Anteiso-C17:0 CoA Anteisoheptadecanoyl-CoA + AMP + Diphosphate | cytosol | 6.2.1.3 | OGK_RS09870 | -
FACOALI14: fatty-acid--CoA ligase (ISO14) | ATP + CoA + Fatty acid (Iso-C14:0) <-> AMP + fa1coa,Iso-C14:0 CoA Isotetradecanoyl-CoA + Diphosphate | cytosol | 6.2.1.3 | OGK_RS09870 | -
FACOALI15: fatty-acid--CoA ligase (ISO15) | ATP + CoA + Fatty acid (Iso-C15:0) <-> AMP + fa3coa,Iso-C15:0 CoA Isopentadecanoyl-CoA + Diphosphate | cytosol | 6.2.1.3 | OGK_RS09870 | -
FACOALI16: fatty-acid--CoA ligase (ISO16) | ATP + CoA + Fatty acid (iso-C16:0) <-> AMP + fa6coa,Iso-C16:0 CoA Isohexadecanoyl-CoA + Diphosphate | cytosol | 6.2.1.3 | OGK_RS09870 | -
FACOALI17: fatty-acid--CoA ligase (ISO17) | ATP + CoA + Fatty acid (Iso-C17:0) <-> AMP + fa11coa, Iso-C17:0 CoA Isoheptadecanoyl-CoA + Diphosphate | cytosol | 6.2.1.3 | OGK_RS09870 | -
KAS14: beta-ketoacyl-ACP synthase | Acetyl-ACP + H+ + Malonyl-[acyl-carrier protein] -> acyl carrier protein + Acetoacetyl-ACP + CO2 | cytosol | 2.3.1.41 | OGK_RS15140 and OGK_RS15120 | -
3OAR40: 3-oxoacyl-[acyl-carrier-protein] reductase (n-C4:0) | Acetoacetyl-ACP + H+ + NADPH <-> (3R)-3-Hydroxyacyl-[acyl-carrier protein] + NADP+ | cytosol | 1.1.1.100 | OGK_RS15125 or OGK_RS12720 | -

Genes: OGK_RS15125, OGK_RS12720, OGK_RS15140, OGK_RS15120, OGK_RS10375, OGK_RS09870